EMBL GEMs Leuconostoc citreum KM20: NAD Metabolism
Organism: Leuconostoc citreum KM20
4 reactions and 2 genes.
The model file names no subsystems; reactions are grouped by the subsystem or pathway that their identifiers have in BiGG, VMH, KEGG or MetaCyc, so a group may be only a fragment of its pathway.

1. NMN synthetase (NMNS), EC 2.4.2.12
   H+ + Nicotinamide + 5-Phospho-alpha-D-ribose 1-diphosphate => NMN + Diphosphate  (cytosol)
   Genes: FGL72_RS02095

2. Nicotinamide ribonucleotide phosphohydrolase (NMNHYD), EC 3.1.3.5
   H2O + NMN => Phosphate + N Ribosylnicotinamide C11H15N2O5  (cytosol)
   Genes: WP_004907605.1

3. Nucleotide phosphatase (NP1), EC 2.4.2.1
   H+ + Nicotinate + Alpha-D-Ribose 1-phosphate => Phosphate + Nicotinate D-ribonucleoside  (cytosol)

4. Nicotinate D-ribonucleotide synthase (ATP) (NICRNS), EC 2.7.1.173
   ATP + Nicotinate D-ribonucleoside => ADP + H+ + Nicotinate D-ribonucleotide  (cytosol)
   Genes: WP_004907605.1

Genes: WP_004907605.1, FGL72_RS02095